Reactions with no subsystem in Staphylococcus epidermidis NIHLM040
Subsystem of AGORA2 Staphylococcus epidermidis NIHLM040, a genome-scale metabolic model of Staphylococcus epidermidis NIHLM040, version 2.01. It holds 18 reactions and 29 genes.

- ADP [cytosol] + 4 H+ [extracellular space] + phosphate [cytosol] → ATP [cytosol] + H2O [cytosol] + 3 H+ [cytosol]. ATP synthase (four protons for one ATP) (EC 3.6.3.14), encoded by HMPREF9986_RS01360 and unknown gene and HMPREF9986_RS01355 and (HMPREF9986_RS01370 or EQW00_RS04205) and HMPREF9986_RS01350 and unknown genes and HMPREF9986_RS01365 and unknown gene. MetaNetX MNXR81785.
- 2 H+ [cytosol] + 0.5 O2 [cytosol] + Ubiquinol-8 [cytosol] → H2O [cytosol] + 2 H+ [extracellular space] + Ubiquinone-8 [cytosol]. cytochrome oxidase bd (ubiquinol-8: 2 protons) (EC 1.10.3.14), encoded by 979208.3.1950_17.peg or 979208.3.1951_17.peg or 979208.3.1952_19.peg. MetaNetX MNXR55178.
- 2 Fe2+ + H+ + NAD+ ⇌ 2 Fe3+ + NADH in the cytosol. Fe2 NAD oxidoreductase, encoded by HMPREF9986_RS00375. MetaNetX MNXR7459.
- 0.0079397 10-Formyltetrahydrofolate + 0.0079397 2-Demethylmenaquinone 8 + 0.0079397 5-Methyltetrahydrofolate + 0.0079397 acyl carrier protein + 0.0018061 Peptidoglycan polymer (n subunits) + 0.0079397 Adenosylcobalamin + 0.0018061 Anteisoheptadecanoyllipoteichoic acid (n=24), linked, unsubstituted + 0.0018061 Anteisoheptadecanoyllipoteichoic acid (n=24), linked, N-acetyl-D-glucosamine + 0.0018061 Anteisoheptadecanoyllipoteichoic acid (n=24), linked, D-alanine substituted + 0.0018061 Anteisoheptadecanoyllipoteichoic acid (n=24), linked, glucose substituted + 0.26756 L-alanine + 0.0079397 S-Adenosyl-L-methionine + 0.1934 L-arginine + 0.14833 L-asparagine + 0.14833 L-aspartate + 41.2914 ATP + 0.0079397 calcium(2+) + 0.0079397 Chloride + 0.0085871 cardiolipin (tetraoctadecanoyl, n-C18:0) + 0.0085871 cardiolipin (14-methyl-hexadecanoyl, anteiso-C17) + 0.0085871 cardiolipin (15-methyl-hexadecanoyl, iso-C17) + 0.0079397 CoA + 0.0079397 Co2+ + 0.026124 CTP + 0.0079397 Cu2+ + 0.056954 L-cysteine + 0.018304 dATP + 0.0085742 dCTP + 0.0085742 dGTP + DNA replication + 0.018304 dTTP + 0.0079397 FAD + 0.0079397 Fe2+ + 0.0079397 Fe3+ + 0.261 L-glutamine + 0.261 L-glutamate + 0.40933 Glycine + 0.0018061 glycerol teichoic acid (n=45), linked, unsubstituted + 0.0018061 glycerol teichoic acid (n=45), linked, D-ala substituted + 0.0018061 glycerol teichoic acid (n=45), linked, glucose substituted + 0.0079397 Reduced glutathione + 0.042403 GTP + 41.257 H+ + 0.081948 L-histidine + 0.0018061 Isoheptadecanoyllipoteichoic acid (n=24), linked, unsubstituted + 0.0018061 Isoheptadecanoyllipoteichoic acid (n=24), linked, N-acetyl-D-glucosamine + 0.0018061 Isoheptadecanoyllipoteichoic acid (n=24), linked, D-alanine substituted + 0.0018061 Isoheptadecanoyllipoteichoic acid (n=24), linked, glucose substituted + 0.27043 L-isoleucine + 0.0079397 potassium + 0.34746 L-leucine + 0.3237 L-lysine + 0.1135 L-methionine + 0.0079397 magnesium + 0.0079397 Mn2+ + 0.0079397 Menaquinone 8 + 0.0079397 NAD+ + 0.0079397 NADP+ + 0.0085871 phosphatidylethanolamine (dioctadecanoyl, n-C18:0) + 0.0085871 Phosphatidylethanolamine (14-methyl-hexadecanoyl, anteiso-C17) + 0.0085871 Phosphatidylethanolamine (15-methyl-hexadecanoyl, iso-C17) + 0.0085871 Phosphatidylglycerol (dioctadecanoyl, n-C18:0) + 0.0085871 Phosphatidylglycerol (14-methyl-hexadecanoyl, anteiso-C17) + 0.0085871 Phosphatidylglycerol (15-methyl-hexadecanoyl, iso-C17) + 0.17619 L-phenylalanine + 0.0079397 Protoheme + 0.16103 L-proline + Protein biosynthesis + 0.0079397 Putrescine + 0.0079397 Pyridoxal 5-phosphate + 0.0079397 Ubiquinone-8 + 0.0079397 Riboflavin + RNA transcription + 0.21675 L-serine + 0.0079397 Siroheme + 0.0079397 sulfate + 0.0079397 Spermidine + 0.0018061 Stearoyllipoteichoic acid (n=24), linked, unsubstituted + 0.0018061 Stearoyllipoteichoic acid (n=24), linked, N-acetyl-D-glucosamine + 0.0018061 Stearoyllipoteichoic acid (n=24), linked, D-alanine substituted + 0.0018061 Stearoyllipoteichoic acid (n=24), linked, glucose substituted + 0.0018061 minor teichoic acid (acetylgalactosamine glucose phosphate, n=30) + 0.0079397 5,6,7,8-Tetrahydrofolate + 0.0079397 Thiamine diphosphate + 0.18684 L-threonine + 0.054496 L-tryptophan + 0.11104 L-tyrosine + 0.0018061 Undecaprenyl diphosphate + 0.028225 UTP + 0.30772 L-valine + 0.0079397 Zinc → 0.0072242 Peptidoglycan polymer (n-1 subunits) + 41.257 ADP + 0.0079397 apoprotein + Produced biomass + 0.0079397 Cobinamide + 0.0079397 5,6-Dimethylbenzimidazole + 45.354 H2O + 41.2491 phosphate + 0.1849 Diphosphate in the cytosol. bio1, no gene assigned.
- H+ + NADH + Riboflavin → NAD+ + Reduced riboflavin in the cytosol. flavin reductase (NAD) (EC 1.5.1.36, 1.5.1.41), encoded by HMPREF9986_RS02595. MetaNetX MNXR82867.
- H+ + NADH + Ubiquinone-8 → NAD+ + Ubiquinol-8 in the cytosol. NADH dehydrogenase (ubiquinone-8 ) (EC 1.6.5.3), encoded by (WP_002439040.1 or HMPREF9986_RS06245 or HMPREF9986_RS06260 or WP_002498271.1) or HMPREF9986_RS06995. MetaNetX MNXR83430.
- 4.5 H+ [cytosol] + NADH [cytosol] + Ubiquinone-8 [cytosol] → 3.5 H+ [extracellular space] + NAD+ [cytosol] + Ubiquinol-8 [cytosol]. NADH dehydrogenase (ubiquinone-8 & 3.5 protons) (EC 1.6.5.3), encoded by HMPREF9986_RS11500. MetaNetX MNXR83431.
- 2-Demethylmenaquinone 8 [cytosol] + 3.8 H+ [cytosol] + NADH [cytosol] → 2-Demethylmenaquinol 8 [cytosol] + 2.8 H+ [extracellular space] + NAD+ [cytosol]. NADH dehydrogenase (demethylmenaquinone-8 & 2.8 protons) (EC 1.6.5.3), encoded by HMPREF9986_RS11500. MetaNetX MNXR69517.
- 2-Demethylmenaquinone 8 + H+ + NADH → 2-Demethylmenaquinol 8 + NAD+ in the cytosol. NADH dehydrogenase (demethylmenaquinone-8 & 0 protons) (EC 1.6.5.3), encoded by (HMPREF9986_RS06260 or WP_002498271.1 or WP_002439040.1 or HMPREF9986_RS06245) or HMPREF9986_RS06995. MetaNetX MNXR26765.
- 2 H+ [cytosol] + Nitrate [cytosol] + Ubiquinol-8 [cytosol] → H2O [cytosol] + 2 H+ [extracellular space] + Nitrite [cytosol] + Ubiquinone-8 [cytosol]. Nitrate reductase (Ubiquinol-8) (EC 1.7.99.4), encoded by 979208.3.1624_1.peg or 979208.3.1625_2.peg or 979208.3.1626_4.peg or 979208.3.1627_3.peg. MetaNetX MNXR55771.
- 5 H+ + 3 NADH + Nitrite → 2 H2O + 3 NAD+ + Ammonium in the cytosol. nitrite Reductase (NADH) (EC 1.7.1.15), encoded by 979208.3.1621_49.peg or 979208.3.1622_52.peg. MetaNetX MNXR83471.
- 5 H+ + 3 NADPH + Nitrite → 2 H2O + 3 NADP+ + Ammonium in the cytosol. Nitrite reductase (NADP) (EC 1.7.1.4), encoded by 979208.3.1621_49.peg or 979208.3.1622_52.peg. MetaNetX MNXR83472.
- Glycerol 3-phosphate + Chinone ⇌ Dihydroxyacetone phosphate + Hydroquinone in the cytosol. sn-glycerol 3-phosphate:quinone oxidoreductase, encoded by WP_002497898.1 or WP_002473549.1.
- 4 H+ [cytosol] + Menaquinol 8 [cytosol] + 0.5 O2 [cytosol] → H2O [cytosol] + 4 H+ [extracellular space] + Menaquinone 8 [cytosol]. Cytochrome oxidase, proton pump (Menaquinol) (EC 1.10.3.12), encoded by 979208.3.1921_10.peg or 979208.3.1922_9.peg or 979208.3.1923_11.peg or 979208.3.1924_12.peg.
- H+ + Menaquinone 8 + NADH → Menaquinol 8 + NAD+ in the cytosol. NADH dehydrogenase (menaquinone-8 & 0 protons) (EC 1.6.5.3), encoded by (WP_002498271.1 or HMPREF9986_RS06260 or HMPREF9986_RS06245 or WP_002439040.1) or HMPREF9986_RS06995. MetaNetX MNXR83428.
- 2 H+ [cytosol] + Menaquinol 8 [cytosol] + 0.5 O2 [cytosol] → H2O [cytosol] + 2 H+ [extracellular space] + Menaquinone 8 [cytosol]. cytochrome oxidase bd (menaquinol-8: 2 protons) (EC 1.10.3.12), encoded by 979208.3.1950_17.peg or 979208.3.1951_17.peg or 979208.3.1952_19.peg. MetaNetX MNXR68616.
- 3 H+ [cytosol] + Menaquinone 8 [cytosol] + NADH [cytosol] → 2 H+ [extracellular space] + Menaquinol 8 [cytosol] + NAD+ [cytosol]. NADH dehydrogenase (menaquinone-8 & 2 protons) (EC 1.6.5.3), encoded by HMPREF9986_RS11500. MetaNetX MNXR69516.
- 2 H+ [cytosol] + Menaquinol 8 [cytosol] + Nitrate [cytosol] → H2O [cytosol] + 2 H+ [extracellular space] + Menaquinone 8 [cytosol] + Nitrite [cytosol]. Nitrate reductase (Menaquinol-8) (EC 1.7.99.4), encoded by 979208.3.1624_1.peg or 979208.3.1625_2.peg or 979208.3.1626_4.peg or 979208.3.1627_3.peg. MetaNetX MNXR69545.

Genes: HMPREF9986_RS01360, HMPREF9986_RS01355, HMPREF9986_RS01370, EQW00_RS04205, HMPREF9986_RS01350, HMPREF9986_RS01365, 979208.3.1921_10.peg, 979208.3.1922_9.peg, 979208.3.1923_11.peg, 979208.3.1924_12.peg, 979208.3.1950_17.peg, 979208.3.1951_17.peg, 979208.3.1952_19.peg, HMPREF9986_RS00375, HMPREF9986_RS02595, WP_002498271.1, HMPREF9986_RS06260, HMPREF9986_RS06245, WP_002439040.1, HMPREF9986_RS06995, HMPREF9986_RS11500, 979208.3.1624_1.peg, 979208.3.1625_2.peg, 979208.3.1626_4.peg, 979208.3.1627_3.peg, 979208.3.1621_49.peg, 979208.3.1622_52.peg, WP_002497898.1, WP_002473549.1